Organism: Bos taurus
Category: Metabolic

Description:
A triglyceride (TG, triacylglycerol, TAG, or triacylglyceride) is an ester derived from glycerol and three fatty acids. Triglycerides are the main constituents of body fat in humans and other animals, as well as vegetable fat. They are also present in the blood to enable the bidirectional transference of adipose fat and blood glucose from the liver, and are a major component of human skin oils (Wikipedia). De novo biosynthesis of triglycerides is also known as the phosphatidic acid pathway, and it is mainly associated with the liver and adipose tissue. All membrane-localized enzymes are coloured dark green in the image. First, dihydroxyacetone phosphate (or glycerone phosphate) from glycolysis is used by the cytosolic enzyme glycerol-3-phosphate dehydrogenase [NAD(+)] to synthesize sn-glycerol 3-phosphate. Second, the mitochondrial outer membrane enzyme glycerol-3-phosphate acyltransferase esterifies an acyl-group to the sn-1 position of sn-glycerol 3-phosphate to form 1-acyl-sn-glycerol 3-phosphate (lysophosphatidic acid or LPA). The next three steps are localized to the endoplasmic reticulum membrane. The enzyme 1-acyl-sn-glycerol-3-phosphate acyltransferase converts LPA into phosphatidic acid (1,2-diacyl-sn-glycerol 3-phosphate) by esterifying an acyl-group to the sn-2 position of the glycerol backbone. Next, magnesium-dependent phosphatidate phosphatase catalyzes the conversion of phosphatidic acid into diacylglycerol. Last, the enzyme diacylglycerol O-acyltransferase synthesizes triacylglycerol from diacylglycerol and a fatty acyl-CoA.

Steps:
1. NADH + Dihydroxyacetone phosphate + Hydrogen Ion => NAD + Glycerol 3-phosphate; catalysed by Glycerol-3-phosphate dehydrogenase [NAD(+)], cytoplasmic (GPD1)
2. Glycerol 3-phosphate + cis-Vaccenoyl-CoA => Coenzyme A + LPA(18:1(11Z)/0:0); catalysed by Dihydroxyacetone phosphate acyltransferase (GNPAT)
3. Transport: LPA(18:1(11Z)/0:0) [Mitochondrial Outer Membrane] => LPA(18:1(11Z)/0:0) [Endoplasmic Reticulum Membrane]
4. Eicosatetraenoyl-CoA + LPA(18:1(11Z)/0:0) => Coenzyme A + PA(18:1(11Z)/20:4(8Z,11Z,14Z,17Z)); catalysed by 1-acyl-sn-glycerol-3-phosphate acyltransferase alpha (AGPAT1)
5. Water + PA(18:1(11Z)/20:4(8Z,11Z,14Z,17Z)) => DG(18:1(11Z)/20:4(8Z,11Z,14Z,17Z)/0:0) + Phosphate; catalysed by Lipin 1 (LPIN1)
6. Tetracosanoyl-CoA + DG(18:1(11Z)/20:4(8Z,11Z,14Z,17Z)/0:0) => Coenzyme A + TG(18:1(11Z)/20:4(8Z,11Z,14Z,17Z)/24:0); catalysed by Diacylglycerol O-acyltransferase 1 (DGAT1)

Linked pathways:
Glycolysis via Dihydroxyacetone phosphate

Proteins:
Glycerol-3-phosphate dehydrogenase [NAD(+)], cytoplasmic (GPD1, Q5EA88); Dihydroxyacetone phosphate acyltransferase (GNPAT, A4IF87); Lipin 1 (LPIN1, E1BPE8); Diacylglycerol O-acyltransferase 1 (DGAT1, Q8MK44); 1-acyl-sn-glycerol-3-phosphate acyltransferase alpha (AGPAT1, Q95JH2)

Metabolites:
Coenzyme A; DG(18:1(11Z)/20:4(8Z,11Z,14Z,17Z)/0:0); Dihydroxyacetone phosphate; Eicosatetraenoyl-CoA; Glycerol 3-phosphate; Hydrogen Ion; LPA(18:1(11Z)/0:0); NAD; NADH; PA(18:1(11Z)/20:4(8Z,11Z,14Z,17Z)); Phosphate; TG(18:1(11Z)/20:4(8Z,11Z,14Z,17Z)/24:0); Tetracosanoyl-CoA; Water; cis-Vaccenoyl-CoA

Pathway: De Novo Triacylglycerol Biosynthesis TG(18:1(11Z)/20:4(8Z,11Z,14Z,17Z)/24:0) (SMP0075069, PW076085)